Selenocompound metabolism in Salmonella enterica subsp. enterica serovar Typhimurium str. T000240
Subsystem of Path2Models BMID000000141853, a genome-scale metabolic model of Salmonella enterica subsp. enterica serovar Typhimurium str. T000240. It holds 14 reactions and 23 genes.
The model assigns no subsystems; reactions are grouped by the KEGG pathway of their KEGG reaction, so a group may be only a fragment of its pathway. Arrows are two-way because the pipeline did not curate directions.

1. Hydrogen selenide:NADP+ oxidoreductase (MNXR15372_i), EC 1.8.1.2, 1.8.1.9
   2 H(+) + 3 H2O + 3 NADP(+) + hydrogen selenide <-> 5 H(+) + selenous acid + 3 NADPH  (intracellular)
   Genes: STMDT12_C09770
   KEGG R03596

2. selenite:reduced acceptor oxidoreductase (MNXR57135_i), EC 1.97.1.9
   selenic acid + AH2 <-> selenous acid + H2O + an oxidized electron acceptor  (intracellular)
   Genes: STMDT12_C15120 or STMDT12_C15130
   KEGG R07229

3. R09367 (MNXR61124_i)
   H(+) + selenous acid + 4 glutathione <-> glutathione disulfide(2-) + 3 H2O + selenodiglutathione(2-)  (intracellular)
   KEGG R09367

4. L-selenocysteine selenide-lyase (L-alanine-forming) (MNXR57189_i), EC 4.4.1.16
   H(+) + L-alanine zwitterion + an oxidized electron acceptor + hydrogen selenide <-> AH2 + L-selenocysteine zwitterion  (intracellular)
   Genes: STMDT12_C13890 or MetaCyc_GH9O_1953_MONOMER
   KEGG R03599

5. O-phosphorylhomoserine:selenocysteine Se-(3-amino-3-carboxypropyl)transferase (MNXR15849_i), EC 2.5.1.-, 2.5.1.48
   H(+) + O-phosphonato-L-homoserine(2-) + L-selenocysteine zwitterion <-> H(+) + L-selenocystathionine + phosphate  (intracellular)
   Genes: STMDT12_C42480
   KEGG R04944

6. O4-succinyl-L-homoserine:L-selenocysteine Se-(3-amino-3-carboxypropyl)transferase (MNXR11613_i), EC 2.5.1.48
   H(+) + L-selenocystathionine + succinate(2-) <-> L-selenocysteine zwitterion + O-succinyl-L-homoserinate(1-)  (intracellular)
   Genes: STMDT12_C42480
   KEGG R04946

7. Selenocystathionine L-homocysteine-lyase (deaminating) (MNXR15847_i), EC 4.4.1.8
   2 H(+) + NH4(+) + pyruvate + selenohomocysteine <-> 2 H(+) + L-selenocystathionine + H2O  (intracellular)
   Genes: STMDT12_C15760 or STMDT12_C32160 or MetaCyc_GH9O_3935_MONOMER
   KEGG R04941

8. ATP:selenide, water phosphotransferase (MNXR4805_i), EC 2.7.9.3
   H2O + ATP + hydrogen selenide <-> H(+) + selenophosphate + AMP + phosphate  (intracellular)
   Genes: STMDT12_C13140 or MetaCyc_GH9O_2043_MONOMER
   KEGG R03595

9. selenophosphate:L-seryl-tRNASec selenium transferase (MNXR55909_i), EC 2.9.1.1
   H(+) + phosphate + L-selenocysteinyl-tRNA(Sec) <-> selenophosphate + L-seryl-tRNA(Sec)  (intracellular)
   Genes: STMDT12_C37400 or STMDT12_C38250 or STMDT12_C45730 or MetaCyc_GH9O_4565_MONOMER
   KEGG R08219

10. ATP:selenate adenylyltransferase (MNXR55908_i), EC 2.7.7.4
   2 H(+) + selenic acid + ATP <-> 2 H(+) + diphosphate(3-) + adenosine 5'-phosphoselenate  (intracellular)
   Genes: STMDT12_C29830 or STMDT12_C29840 or MetaCyc_GH9O_3640_MONOMER or MetaCyc_GH9O_3641_MONOMER
   KEGG R04929

11. Selenomethionine:tRNAMet ligase (AMP-forming) (MNXR59708_i), EC 6.1.1.10
   diphosphate(3-) + AMP + Sem-tRNA(Met) <-> L-selenomethionine + ATP + tRNA(Met)  (intracellular)
   Genes: STMDT12_C21760
   KEGG R04773

12. 5-methyltetrahydropteroyltri-L-glutamate:L-selenohomocysteine Se-methyltransferase (MNXR61122_i), EC 2.1.1.13, 2.1.1.14
   5 H(+) + L-selenomethionine + tetrahydropteroyltri-L-glutamate(4-) <-> 5 H(+) + selenohomocysteine + 5-methyltetrahydropteroyltri-L-glutamate(4-)  (intracellular)
   Genes: STMDT12_C41140 or STMDT12_C43210 or MetaCyc_GH9O_4909_MONOMER
   KEGG R09365

13. Se-methyl-L-selenocysteine methaneselenol-lyase (deaminating; pyruvate-forming) (MNXR61123_i), EC 4.4.1.16
   H2O + Se-methyl-L-selenocysteine zwitterion <-> NH4(+) + pyruvate + methylselenol  (intracellular)
   Genes: STMDT12_C13890
   KEGG R09366

14. methaneselenol:NADP+ oxidoreductase (MNXR61128_i), EC 1.8.1.9
   2 H2O + 2 NADP(+) + methylselenol <-> 2 H(+) + Methylselenic acid + 2 NADPH  (intracellular)
   Genes: STMDT12_C09770
   KEGG R09372